AGORA2 Staphylococcus lugdunensis VCU139: Bile acid synthesis
Organism: Staphylococcus lugdunensis VCU139
3 reactions and 5 genes.

1. Propanoyl Coenzyme A C-Acyltransferase cytosolic
   3a,7a-Dihydroxy-5b-24-oxocholestanoyl-CoA + CoA → chenodeoxycholoyl coenzyme a + Propanoyl-CoA  (cytosol)
   Genes: SEVCU139_RS08535

2. 24-Hydroxycholesterol 7Alpha-Hydroxylase, EC 1.14.13.99
   H+ + NADPH + O2 + (24S)-24-hydroxycholesterol → H2O + NADP+ + (24S)-7alpha,24-dihydroxycholesterol  (cytosol)
   Genes: SEVCU139_RS06035

3. Alcohol Dehydrogenase Bile Acid Biosynthesis
   NAD+ + 5beta-cholestane-3alpha,7alpha,26-triol ⇌ H+ + NADH + 3alpha,7alpha-dihydroxy-5beta-cholestan-26-al  (cytosol)
   Genes: SEVCU139_RS10415 or AL499_RS08885 [WP_002492542.1] or AL499_RS10685 [WP_002492264.1]
   MetaNetX MNXR105375

Genes: SEVCU139_RS08535, SEVCU139_RS06035, SEVCU139_RS10415, AL499_RS08885, AL499_RS10685